One subsystem of AGORA 1.03 Campylobacter jejuni jejuni 81-176, a genome-scale metabolic model of Campylobacter jejuni jejuni 81-176: 167 reactions and 12 genes (part 1 of 2).

- S-Adenosyl-L-homocysteine + Water => Adenine + S-Ribosyl-L-homocysteine in the cytosol. S-adenosylhomocysteine nucleosidase (EC 3.2.2.9), no gene assigned.
- 14-methyl-hexa-decanoyl-ACP + Coenzyme A <=> acyl carrier protein + fa12coa,Anteiso-C17:0 CoA Anteisoheptadecanoyl-CoA in the cytosol. 14-methyl-hexa-decanoyl-ACP[acyl-carrier-protein] transferase, encoded by 6666666.58933.peg.172.
- 2-methylbutanoyl-CoA(4-) + acyl carrier protein <=> 2-methylbutanoyl-ACP,2-methylbutyryl-ACP + Coenzyme A in the cytosol. 2-methylbutanoyl-CoA[acyl-carrier-protein] transferase, encoded by 6666666.58933.peg.172.
- 12-methyl-tetra-decanoyl-ACP + Coenzyme A <=> acyl carrier protein + fa4coa,Anteiso-C15:0 CoA Anteisopentadecanoyl-CoA in the cytosol. 12-methyl-tetra-decanoyl-ACP[acyl-carrier-protein] transferase, encoded by 6666666.58933.peg.172.
- acyl carrier protein + isobutyryl-CoA(4-) <=> 2-methylpropionyl-ACP,isobutyryl-ACP + Coenzyme A in the cytosol. 2-methylpropionyl-CoA[acyl-carrier-protein] transferase, encoded by 6666666.58933.peg.172.
- 14-methyl-pentadecanoyl-ACP + Coenzyme A <=> acyl carrier protein + fa6coa,Iso-C16:0 CoA Isohexadecanoyl-CoA in the cytosol. 14-methyl-pentadecanoyl-ACP[acyl-carrier-protein] transferase, encoded by 6666666.58933.peg.172.
- 15-methyl-hexa-decanoyl-ACP + Coenzyme A <=> acyl carrier protein + fa11coa, Iso-C17:0 CoA Isoheptadecanoyl-CoA in the cytosol. 15-methyl-hexa-decanoyl-ACP[acyl-carrier-protein] transferase, encoded by 6666666.58933.peg.172.
- 13-methyl-tetra-decanoyl-ACP + Coenzyme A <=> acyl carrier protein + fa3coa,Iso-C15:0 CoA Isopentadecanoyl-CoA in the cytosol. 13-methyl-tetra-decanoyl-ACP[acyl-carrier-protein] transferase, encoded by 6666666.58933.peg.172.
- 12-methyl-tridecanoyl-ACP + Coenzyme A <=> acyl carrier protein + fa1coa,Iso-C14:0 CoA Isotetradecanoyl-CoA in the cytosol. 12-methyl-tridecanoyl-ACP[acyl-carrier-protein] transferase, encoded by 6666666.58933.peg.172.
- acyl carrier protein + Isovaleryl-CoA <=> 3-methylbutanoyl-ACP,isovaleryl-ACP + Coenzyme A in the cytosol. 3-methylbutanoyl-CoA[acyl-carrier-protein] transferase, encoded by 6666666.58933.peg.172.
- Coenzyme A + Palmitoyl-ACP (n-C16:0ACP) <=> acyl carrier protein + Palmitoyl-CoA (n-C16:0CoA) in the cytosol. hexadecanoyl-ACP[acyl-carrier-protein] transferase, encoded by 6666666.58933.peg.172.
- Coenzyme A + Octadecanoyl-ACP (n-C18:0ACP) <=> acyl carrier protein + Stearoyl-CoA (n-C18:0CoA) in the cytosol. stearyl-ACP[acyl-carrier-protein] transferase, encoded by 6666666.58933.peg.172.
- Coenzyme A + Myristoyl-ACP (n-C14:0ACP) <=> acyl carrier protein + Tetradecanoyl-CoA (n-C14:0CoA) in the cytosol. tetradecanoyl-ACP[acyl-carrier-protein] transferase, encoded by 6666666.58933.peg.172.
- 1-tetradecanoyl-sn-glycerol 3-phosphate + Tetradecanoyl-CoA (n-C14:0CoA) => Coenzyme A + 1,2-ditetradecanoyl-sn-glycerol 3-phosphate in the cytosol. myristoyl-1-acylglycerol-3-phosphate O-acyltransferase, encoded by 6666666.58933.peg.552.
- CTP + proton + 1,2-ditetradecanoyl-sn-glycerol 3-phosphate => CDP-1,2-ditetradecanoylglycerol + Diphosphate in the cytosol. CDP-diacylglycerol synthetase (n-C14:0) (EC 2.7.7.41), encoded by 6666666.58933.peg.1338.
- CDP-1,2-ditetradecanoylglycerol + Glycerol 3-phosphate => CMP + proton + Phosphatidylglycerophosphate (ditetradecanoyl, n-C14:0) in the cytosol. Phosphatidylglycerol synthase (n-C14:0), encoded by 6666666.58933.peg.1080.
- Water + Phosphatidylglycerophosphate (ditetradecanoyl, n-C14:0) => Phosphatidylglycerol (ditetradecanoyl, n-C14:0) + hydrogenphosphate in the cytosol. phosphatidylglycerol phosphate phosphatase (n-C14:0), encoded by 6666666.58933.peg.1587.
- Water + Phosphatidylglycerol (ditetradecanoyl, n-C14:0) => 2-Acyl-sn-glycero-3-phosphoglycerol (n-C14:0) + proton + tetradecanoate (n-C14:0) in the cytosol. Phospholipase A1 (phosphatidylglycerol, n-C14:0), encoded by 6666666.58933.peg.1342.
- Water + Phosphatidylglycerol (ditetradecanoyl, n-C14:0) => 1-Acyl-sn-glycero-3-phosphoglycerol (n-C14:0) + proton + tetradecanoate (n-C14:0) in the cytosol. Phospholipase A2 (phosphatidylglycerol, n-C14:0), encoded by 6666666.58933.peg.1342.
- CDP-1,2-ditetradecanoylglycerol + L-serine => CMP + proton + phosphatidylserine (ditetradecanoyl, n-C14:0) in the cytosol. Phosphatidylserine syntase (n-C14:0), encoded by 6666666.58933.peg.1127.
- proton + phosphatidylserine (ditetradecanoyl, n-C14:0) => carbon dioxide + phosphatidylethanolamine (ditetradecanoyl, n-C14:0) in the cytosol. Phosphatidylserine decarboxylase (n-C14:0), encoded by 6666666.58933.peg.865.
- Water + phosphatidylethanolamine (ditetradecanoyl, n-C14:0) => 2-Acyl-sn-glycero-3-phosphoethanolamine (n-C14:0) + proton + tetradecanoate (n-C14:0) in the cytosol. Phospholipase A1 (phosphatidylethanolamine, n-C14:0), encoded by 6666666.58933.peg.1342.
- Water + phosphatidylethanolamine (ditetradecanoyl, n-C14:0) => 1-Acyl-sn-glycero-3-phosphoethanolamine (n-C14:0) + proton + tetradecanoate (n-C14:0) in the cytosol. Phospholipase A2 (phosphatidylethanolamine, n-C14:0), encoded by 6666666.58933.peg.1342.
- Water + 1,2-ditetradecanoyl-sn-glycerol 3-phosphate => 2-tetradecanoyl-sn-glycerol 3-phosphate + tetradecanoate (n-C14:0) in the cytosol. Phospholipase A1 (phosphatidate, n-C14:0), encoded by 6666666.58933.peg.1342.
- Water + 1,2-ditetradecanoyl-sn-glycerol 3-phosphate => 1-tetradecanoyl-sn-glycerol 3-phosphate + proton + tetradecanoate (n-C14:0) in the cytosol. Phospholipase A2 (phosphatidate, n-C14:0), encoded by 6666666.58933.peg.1342.
- 1-tetradecanoyl-sn-glycerol 3-phosphate + Myristoyl-ACP (n-C14:0ACP) => acyl carrier protein + 1,2-ditetradecanoyl-sn-glycerol 3-phosphate in the cytosol. 1-tetradecanoyl-sn-glycerol 3-phosphate O-acyltransferase (n-C14:0) (EC 2.3.1.51), encoded by 6666666.58933.peg.552.
- 1-octadecanoyl-sn-glycerol 3-phosphate + Stearoyl-CoA (n-C18:0CoA) => Coenzyme A + 1,2-dioctadecanoyl-sn-glycerol 3-phosphate in the cytosol. stearoyl-1-acylglycerol-3-phosphate O-acyltransferase, encoded by 6666666.58933.peg.552.
- CTP + proton + 1,2-dioctadecanoyl-sn-glycerol 3-phosphate => CDP-1,2-dioctadecanoylglycerol + Diphosphate in the cytosol. CDP-diacylglycerol synthetase (n-C18:0) (EC 2.7.7.41), encoded by 6666666.58933.peg.1338.
- CDP-1,2-dioctadecanoylglycerol + Glycerol 3-phosphate => CMP + proton + Phosphatidylglycerophosphate (dioctadecanoyl, n-C18:0) in the cytosol. Phosphatidylglycerol synthase (n-C18:0) (EC 2.7.8.5), encoded by 6666666.58933.peg.1080.
- Water + Phosphatidylglycerophosphate (dioctadecanoyl, n-C18:0) => Phosphatidylglycerol (dioctadecanoyl, n-C18:0) + hydrogenphosphate in the cytosol. phosphatidylglycerol phosphate phosphatase (n-C18:0) (EC 3.1.3.27), encoded by 6666666.58933.peg.1587.
- 2 Phosphatidylglycerol (dioctadecanoyl, n-C18:0) <=> cardiolipin (tetraoctadecanoyl, n-C18:0) + Glycerol in the cytosol. stearoyl-cardiolipin synthase, no gene assigned.
- 2 Phosphatidylglycerol (14-methyl-hexadecanoyl, anteiso-C17) <=> cardiolipin (14-methyl-hexadecanoyl, anteiso-C17) + Glycerol in the cytosol. anteisoheptadecanoyl-cardiolipin synthase, no gene assigned.
- 2 Phosphatidylglycerol (15-methyl-hexadecanoyl, iso-C17) <=> cardiolipin (15-methyl-hexadecanoyl, iso-C17) + Glycerol in the cytosol. isoheptadecanoyl-cardiolipin synthase, no gene assigned.
- Water + Phosphatidylglycerol (dioctadecanoyl, n-C18:0) => 2-Acyl-sn-glycero-3-phosphoglycerol (n-C18:0) + proton + octadecanoate (n-C18:0) in the cytosol. Phospholipase A1 (phosphatidylglycerol, n-C18:0), encoded by 6666666.58933.peg.1342.
- 2-Acyl-sn-glycero-3-phosphoethanolamine (n-C18:0) + proton + octadecanoate (n-C18:0) => Water + phosphatidylethanolamine (dioctadecanoyl, n-C18:0) in the cytosol. Phospholipase A1 (phosphatidylethanolamine, n-C18:0), reversed, encoded by 6666666.58933.peg.1342.
- Water + phosphatidylethanolamine (dioctadecanoyl, n-C18:0) => 1-Acyl-sn-glycero-3-phosphoethanolamine (n-C18:0) + proton + octadecanoate (n-C18:0) in the cytosol. Phospholipase A2 (phosphatidylethanolamine, n-C18:0), encoded by 6666666.58933.peg.1342.
- Water + Phosphatidylglycerol (dioctadecanoyl, n-C18:0) => 1-Acyl-sn-glycero-3-phosphoglycerol (n-C18:0) + proton + octadecanoate (n-C18:0) in the cytosol. Phospholipase A2 (phosphatidylglycerol, n-C18:0), encoded by 6666666.58933.peg.1342.
- CDP-1,2-dioctadecanoylglycerol + L-serine => CMP + proton + phosphatidylserine (dioctadecanoyl, n-C18:0) in the cytosol. Phosphatidylserine syntase (n-C18:0) (EC 2.7.8.8), encoded by 6666666.58933.peg.1127.
- proton + phosphatidylserine (dioctadecanoyl, n-C18:0) => carbon dioxide + phosphatidylethanolamine (dioctadecanoyl, n-C18:0) in the cytosol. Phosphatidylserine decarboxylase (n-C18:0) (EC 4.1.1.65), encoded by 6666666.58933.peg.865.
- Water + 1,2-dioctadecanoyl-sn-glycerol 3-phosphate => 2-octadecanoyl-sn-glycerol 3-phosphate + octadecanoate (n-C18:0) in the cytosol. Phospholipase A1 (phosphatidate, n-C18:0), encoded by 6666666.58933.peg.1342.
- Water + 1,2-dioctadecanoyl-sn-glycerol 3-phosphate => 1-octadecanoyl-sn-glycerol 3-phosphate + proton + octadecanoate (n-C18:0) in the cytosol. Phospholipase A2 (phosphatidate, n-C18:0), encoded by 6666666.58933.peg.1342.
- 1-octadecanoyl-sn-glycerol 3-phosphate + Octadecanoyl-ACP (n-C18:0ACP) => acyl carrier protein + 1,2-dioctadecanoyl-sn-glycerol 3-phosphate in the cytosol. 1-octadecanoyl-sn-glycerol 3-phosphate O-acyltransferase (n-C18:0) (EC 2.3.1.51), encoded by 6666666.58933.peg.552.
- 1-hexadecanoyl-sn-glycerol 3-phosphate + Palmitoyl-CoA (n-C16:0CoA) => Coenzyme A + 1,2-dihexadecanoyl-sn-glycerol 3-phosphate in the cytosol. palmitoyl-1-acylglycerol-3-phosphate O-acyltransferase, encoded by 6666666.58933.peg.552.
- CTP + proton + 1,2-dihexadecanoyl-sn-glycerol 3-phosphate => CDP-1,2-dihexadecanoylglycerol + Diphosphate in the cytosol. CDP-diacylglycerol synthetase (n-C16:0) (EC 2.7.7.41), encoded by 6666666.58933.peg.1338.
- CDP-1,2-dihexadecanoylglycerol + Glycerol 3-phosphate => CMP + proton + Phosphatidylglycerophosphate (dihexadecanoyl, n-C16:0) in the cytosol. Phosphatidylglycerol synthase (n-C16:0) (EC 2.7.8.5), encoded by 6666666.58933.peg.1080.
- Water + Phosphatidylglycerophosphate (dihexadecanoyl, n-C16:0) => Phosphatidylglycerol (dihexadecanoyl, n-C16:0) + hydrogenphosphate in the cytosol. phosphatidylglycerol phosphate phosphatase (n-C16:0) (EC 3.1.3.27), encoded by 6666666.58933.peg.1587.
- Water + Phosphatidylglycerol (dihexadecanoyl, n-C16:0) => 2-Acyl-sn-glycero-3-phosphoglycerol (n-C16:0) + proton + Hexadecanoate (n-C16:0) in the cytosol. Phospholipase A1 (phosphatidylglycerol, n-C16:0), encoded by 6666666.58933.peg.1342.
- Water + Phosphatidylglycerol (dihexadecanoyl, n-C16:0) => 1-Acyl-sn-glycero-3-phosphoglycerol (n-C16:0) + proton + Hexadecanoate (n-C16:0) in the cytosol. Phospholipase A2 (phosphatidylglycerol, n-C16:0), encoded by 6666666.58933.peg.1342.
- CDP-1,2-dihexadecanoylglycerol + L-serine => CMP + proton + phosphatidylserine (dihexadecanoyl, n-C16:0) in the cytosol. Phosphatidylserine syntase (n-C16:0) (EC 2.7.8.8), encoded by 6666666.58933.peg.1127.
- proton + phosphatidylserine (dihexadecanoyl, n-C16:0) => carbon dioxide + phosphatidylethanolamine (dihexadecanoyl, n-C16:0) in the cytosol. Phosphatidylserine decarboxylase (n-C16:0) (EC 4.1.1.65), encoded by 6666666.58933.peg.865.
- Water + phosphatidylethanolamine (dihexadecanoyl, n-C16:0) => 2-Acyl-sn-glycero-3-phosphoethanolamine (n-C16:0) + proton + Hexadecanoate (n-C16:0) in the cytosol. Phospholipase A1 (phosphatidylethanolamine, n-C16:0) (EC 3.1.1.32), encoded by 6666666.58933.peg.1342.
- Water + phosphatidylethanolamine (dihexadecanoyl, n-C16:0) => 1-Acyl-sn-glycero-3-phosphoethanolamine (n-C16:0) + proton + Hexadecanoate (n-C16:0) in the cytosol. Phospholipase A2 (phosphatidylethanolamine, n-C16:0), encoded by 6666666.58933.peg.1342.
- Water + 1,2-dihexadecanoyl-sn-glycerol 3-phosphate => 2-hexadecanoyl-sn-glycerol 3-phosphate + Hexadecanoate (n-C16:0) in the cytosol. Phospholipase A1 (phosphatidate, n-C16:0), encoded by 6666666.58933.peg.1342.
- Water + 1,2-dihexadecanoyl-sn-glycerol 3-phosphate => 1-hexadecanoyl-sn-glycerol 3-phosphate + proton + Hexadecanoate (n-C16:0) in the cytosol. Phospholipase A2 (phosphatidate, n-C16:0), encoded by 6666666.58933.peg.1342.
- 1-hexadecanoyl-sn-glycerol 3-phosphate + Palmitoyl-ACP (n-C16:0ACP) => acyl carrier protein + 1,2-dihexadecanoyl-sn-glycerol 3-phosphate in the cytosol. 1-hexadecanoyl-sn-glycerol 3-phosphate O-acyltransferase (n-C16:0) (EC 2.3.1.51), encoded by 6666666.58933.peg.552.
- 1-isotetradecanoyl-sn-glycerol 3-phosphate (12-methyl-tridecanoyl, iso-C14) + fa1coa,Iso-C14:0 CoA Isotetradecanoyl-CoA => Coenzyme A + proton + 1,2-diisotetradecanoyl-sn-glycerol 3-phosphate (12-methyl-tridecanoyl, iso-C14) in the cytosol. isotetradecanoyl-1-acylglycerol-3-phosphate O-acyltransferase, encoded by 6666666.58933.peg.552.
- CTP + proton + 1,2-diisotetradecanoyl-sn-glycerol 3-phosphate (12-methyl-tridecanoyl, iso-C14) => CDP-1,2-diisotetradecanoylglycerol (12-methyl-tridecanoyl, iso-C14) + Diphosphate in the cytosol. isotetradecanoyl-phosphatidate cytidylyltransferase, encoded by 6666666.58933.peg.1338.
- CDP-1,2-diisotetradecanoylglycerol (12-methyl-tridecanoyl, iso-C14) + Glycerol 3-phosphate => CMP + proton + Phosphatidylglycerophosphate (12-methyltridecanoyl, iso-C14) in the cytosol. isotetradecanoyl-CDPdiacylglycerolsn-glycerol-3-phosphate 3-phosphatidyltransferase, encoded by 6666666.58933.peg.1080.
- Water + Phosphatidylglycerophosphate (12-methyltridecanoyl, iso-C14) => Phosphatidylglycerol (12-methyltridecanoyl, iso-C14) + hydrogenphosphate in the cytosol. isotetradecanoyl-Phosphatidylglycerophosphate phosphohydrolase, encoded by 6666666.58933.peg.1587.
- CDP-1,2-diisotetradecanoylglycerol (12-methyl-tridecanoyl, iso-C14) + L-serine => CMP + proton + Phosphatidylserine (12-methyl-tridecanoyl, iso-C14) in the cytosol. isotetradecanoyl-CDPdiacylglycerol-serine O-phosphatidyltransferase, encoded by 6666666.58933.peg.1127.
- proton + Phosphatidylserine (12-methyl-tridecanoyl, iso-C14) => carbon dioxide + Phosphatidylethanolamine (12-methyl-tridecanoyl, iso-C14) in the cytosol. isotetradecanoyl-phosphatidylserine decarboxylase, encoded by 6666666.58933.peg.865.
- Glycerol 3-phosphate + proton + fa1coa,Iso-C14:0 CoA Isotetradecanoyl-CoA => 1-isotetradecanoyl-sn-glycerol 3-phosphate (12-methyl-tridecanoyl, iso-C14) + Coenzyme A in the cytosol. isotetradecanoyl-glycerol-3-phosphate O-acyltransferase, encoded by 6666666.58933.peg.402 and 6666666.58933.peg.372.
- 1-isopentadecanoyl-sn-glycerol 3-phosphate (13-methyl-tetradecanoyl, iso-C15) + fa3coa,Iso-C15:0 CoA Isopentadecanoyl-CoA => Coenzyme A + proton + 1,2-diisopentadecanoyl-sn-glycerol 3-phosphate (13-methyl-tetradecanoyl, iso-C15) in the cytosol. isopentadecanoyl-1-acylglycerol-3-phosphate O-acyltransferase, encoded by 6666666.58933.peg.552.
- CTP + proton + 1,2-diisopentadecanoyl-sn-glycerol 3-phosphate (13-methyl-tetradecanoyl, iso-C15) => CDP-1,2-diisopentadecanoylglycerol (13-methyl-tetradecanoyl, iso-C15) + Diphosphate in the cytosol. isopentadecanoyl-phosphatidate cytidylyltransferase, encoded by 6666666.58933.peg.1338.
- CDP-1,2-diisopentadecanoylglycerol (13-methyl-tetradecanoyl, iso-C15) + Glycerol 3-phosphate => CMP + proton + Phosphatidylglycerophosphate (13-methyltetradecanoyl, iso-C15) in the cytosol. isopentadecanoyl-CDPdiacylglycerolsn-glycerol-3-phosphate 3-phosphatidyltransferase, encoded by 6666666.58933.peg.1080.
- Water + Phosphatidylglycerophosphate (13-methyltetradecanoyl, iso-C15) => Phosphatidylglycerol (13-methyltetradecanoyl, iso-C15) + hydrogenphosphate in the cytosol. isopentadecanoyl-Phosphatidylglycerophosphate phosphohydrolase, encoded by 6666666.58933.peg.1587.
- CDP-1,2-diisopentadecanoylglycerol (13-methyl-tetradecanoyl, iso-C15) + L-serine => CMP + proton + Phosphatidylserine (13-methyl-tetradecanoyl, iso-C15) in the cytosol. isopentadecanoyl-CDPdiacylglycerol-serine O-phosphatidyltransferase, encoded by 6666666.58933.peg.1127.
- proton + Phosphatidylserine (13-methyl-tetradecanoyl, iso-C15) => carbon dioxide + Phosphatidylethanolamine (13-methyl-tetradecanoyl, iso-C15) in the cytosol. isopentadecanoyl-phosphatidylserine decarboxylase, encoded by 6666666.58933.peg.865.
- Glycerol 3-phosphate + proton + fa3coa,Iso-C15:0 CoA Isopentadecanoyl-CoA => 1-isopentadecanoyl-sn-glycerol 3-phosphate (13-methyl-tetradecanoyl, iso-C15) + Coenzyme A in the cytosol. isopentadecanoyl-glycerol-3-phosphate O-acyltransferase, encoded by 6666666.58933.peg.402 and 6666666.58933.peg.372.
- 1-isoheptadecanoyl-sn-glycerol 3-phosphate (15-methyl-hexadecanoyl, iso-C17) + fa11coa, Iso-C17:0 CoA Isoheptadecanoyl-CoA => Coenzyme A + 1,2-diisoheptadecanoyl-sn-glycerol 3-phosphate (15-methyl-hexadecanoyl, iso-C17) in the cytosol. isoheptadecanoyl-1-acylglycerol-3-phosphate O-acyltransferase, encoded by 6666666.58933.peg.552.
- CTP + proton + 1,2-diisoheptadecanoyl-sn-glycerol 3-phosphate (15-methyl-hexadecanoyl, iso-C17) => CDP-1,2-diisoheptadecanoylglycerol (15-methyl-hexadecanoyl, iso-C17) + Diphosphate in the cytosol. isoheptadecanoyl-phosphatidate cytidylyltransferase, encoded by 6666666.58933.peg.1338.
- CDP-1,2-diisoheptadecanoylglycerol (15-methyl-hexadecanoyl, iso-C17) + Glycerol 3-phosphate => CMP + proton + Phosphatidylglycerophosphate (15-methyl-hexadecanoyl, iso-C17) in the cytosol. isoheptadecanoyl-CDPdiacylglycerolsn-glycerol-3-phosphate 3-phosphatidyltransferase, encoded by 6666666.58933.peg.1080.
- Water + Phosphatidylglycerophosphate (15-methyl-hexadecanoyl, iso-C17) => Phosphatidylglycerol (15-methyl-hexadecanoyl, iso-C17) + hydrogenphosphate in the cytosol. isoheptadecanoyl-Phosphatidylglycerophosphate phosphohydrolase, encoded by 6666666.58933.peg.1587.
- CDP-1,2-diisoheptadecanoylglycerol (15-methyl-hexadecanoyl, iso-C17) + L-serine => CMP + proton + Phosphatidylserine (15-methyl-hexadecanoyl, iso-C17) in the cytosol. isoheptadecanoyl-CDPdiacylglycerol-serine O-phosphatidyltransferase, encoded by 6666666.58933.peg.1127.
- proton + Phosphatidylserine (15-methyl-hexadecanoyl, iso-C17) => carbon dioxide + Phosphatidylethanolamine (15-methyl-hexadecanoyl, iso-C17) in the cytosol. isoheptadecanoyl-phosphatidylserine decarboxylase, encoded by 6666666.58933.peg.865.
- Glycerol 3-phosphate + fa11coa, Iso-C17:0 CoA Isoheptadecanoyl-CoA => 1-isoheptadecanoyl-sn-glycerol 3-phosphate (15-methyl-hexadecanoyl, iso-C17) + Coenzyme A in the cytosol. isoheptadecanoyl-glycerol-3-phosphate O-acyltransferase, encoded by 6666666.58933.peg.402 and 6666666.58933.peg.372.
- 1-isohexadecanoyl-sn-glycerol 3-phosphate (14-methyl-pentadecanoyl, iso-C16) + fa6coa,Iso-C16:0 CoA Isohexadecanoyl-CoA => Coenzyme A + proton + 1,2-diisohexadecanoyl-sn-glycerol 3-phosphate (14-methyl-pentadecanoyl, iso-C16) in the cytosol. isohexadecanoyl-1-acylglycerol-3-phosphate O-acyltransferase, encoded by 6666666.58933.peg.552.
- CTP + proton + 1,2-diisohexadecanoyl-sn-glycerol 3-phosphate (14-methyl-pentadecanoyl, iso-C16) => CDP-1,2-diisohexadecanoylglycerol (14-methyl-pentadecanoyl, iso-C16) + Diphosphate in the cytosol. isohexadecanoyl-phosphatidate cytidylyltransferase, encoded by 6666666.58933.peg.1338.
- CDP-1,2-diisohexadecanoylglycerol (14-methyl-pentadecanoyl, iso-C16) + Glycerol 3-phosphate => CMP + proton + Phosphatidylglycerophosphate (14-methylpentadecanoyl, iso-C16) in the cytosol. isohexadecanoyl-CDPdiacylglycerolsn-glycerol-3-phosphate 3-phosphatidyltransferase, encoded by 6666666.58933.peg.1080.
- Water + Phosphatidylglycerophosphate (14-methylpentadecanoyl, iso-C16) => Phosphatidylglycerol (14-methylpentadecanoyl, iso-C16) + hydrogenphosphate in the cytosol. isohexadecanoyl-Phosphatidylglycerophosphate phosphohydrolase, encoded by 6666666.58933.peg.1587.
- CDP-1,2-diisohexadecanoylglycerol (14-methyl-pentadecanoyl, iso-C16) + L-serine => CMP + proton + Phosphatidylserine (14-methyl-pentadecanoyl, iso-C16) in the cytosol. isohexadecanoyl-CDPdiacylglycerol-serine O-phosphatidyltransferase, encoded by 6666666.58933.peg.1127.
- proton + Phosphatidylserine (14-methyl-pentadecanoyl, iso-C16) => carbon dioxide + Phosphatidylethanolamine (14-methyl-pentadecanoyl, iso-C16) in the cytosol. isohexadecanoyl-phosphatidylserine decarboxylase, encoded by 6666666.58933.peg.865.
- Glycerol 3-phosphate + proton + fa6coa,Iso-C16:0 CoA Isohexadecanoyl-CoA => 1-isohexadecanoyl-sn-glycerol 3-phosphate (14-methyl-pentadecanoyl, iso-C16) + Coenzyme A in the cytosol. isohexadecanoyl-glycerol-3-phosphate O-acyltransferase, encoded by 6666666.58933.peg.402 and 6666666.58933.peg.372.
- 1-anteisopentadecanoyl-sn-glycerol 3-phosphate (12-methyl-tetradecanoyl, anteiso-C15) + fa4coa,Anteiso-C15:0 CoA Anteisopentadecanoyl-CoA => Coenzyme A + proton + 1,2-dianteisopentadecanoyl-sn-glycerol 3-phosphate (12-methyl-tetradecanoyl, anteiso-C15) in the cytosol. anteisopentadecanoyl-1-acylglycerol-3-phosphate O-acyltransferase, encoded by 6666666.58933.peg.552.

Subsystem: Glycerophospholipid metabolism